Oxidative phosphorylation in Parabacteroides distasonis CL03T12C09
Subsystem of AGORA2 Parabacteroides distasonis CL03T12C09, a genome-scale metabolic model of Parabacteroides distasonis CL03T12C09, version 2.01. It holds 3 reactions and 1 gene.
Reactions are grouped by the subsystem they have in other AGORA2 strains.

1. Cytochrome c peroxidase (CCP), EC 1.11.1.5
   2 Ferrocytochrome C + Hydrogen peroxide + 2 H+ -> 2 Ferricytochrome c + 2 H2O  (cytoplasm)
   Genes: WP_005857155.1

2. Inorganic Diphosphatase (PPA), EC 3.6.1.1
   H2O + Diphosphate -> H+ + 2 phosphate  (cytoplasm)
   Rhea 24579; KEGG R00004; MetaNetX MNXR100808

3. Inorganic Triphosphatase (PPA2), EC 3.6.1.25
   H2O + triphosphate(5-) -> H+ + phosphate + Diphosphate  (cytoplasm)
   Rhea 14160; KEGG R00138; MetaNetX MNXR103069